ATP-driven transport in an organism or community that the file does not name
Subsystem of NL_bin_23_pep (JianfengLiu1/Biohydrogen_GEMs_iMeta), a genome-scale metabolic model of an organism or community that the file does not name. It holds 10 reactions and 7 genes.
The model file names no subsystems; reactions are grouped by the subsystem or pathway that their identifiers have in BiGG, VMH, KEGG or MetaCyc, so a group may be only a fragment of its pathway.

1. L-arginine transport via ABC system, EC 3.6.3.21
   L-Arginine [extracellular space] + ATP [cytosol] + H2O [cytosol] → ADP [cytosol] + L-Arginine [cytosol] + H+ [cytosol] + Phosphate [cytosol]
   Genes: NL_bin_23_GM000380 or NL_bin_23_GM001109

2. L-asparagine transport via ABC system
   L-Asparagine [extracellular space] + ATP [cytosol] + H2O [cytosol] → ADP [cytosol] + L-Asparagine [cytosol] + H+ [cytosol] + Phosphate [cytosol]
   Genes: NL_bin_23_GM000380

3. Glycine transport via ABC system
   ATP [cytosol] + Glycine [extracellular space] + H2O [cytosol] → ADP [cytosol] + Glycine [cytosol] + H+ [cytosol] + Phosphate [cytosol]
   Genes: NL_bin_23_GM000380

4. L-lysine transport via ABC system, EC 3.6.3.21
   ATP [cytosol] + H2O [cytosol] + L-Lysine [extracellular space] → ADP [cytosol] + H+ [cytosol] + L-Lysine [cytosol] + Phosphate [cytosol]
   Genes: NL_bin_23_GM000380

5. PHEabc
   ATP [cytosol] + H2O [cytosol] + L-Phenylalanine [extracellular space] → ADP [cytosol] + H+ [cytosol] + L-Phenylalanine [cytosol] + Phosphate [cytosol]
   Genes: NL_bin_23_GM000380

6. L-serine transport via ABC system
   ATP [cytosol] + H2O [cytosol] + L-Serine [extracellular space] → ADP [cytosol] + H+ [cytosol] + Phosphate [cytosol] + L-Serine [cytosol]
   Genes: NL_bin_23_GM000380

7. TAGabc
   ATP [cytosol] + H2O [cytosol] + D-Tagaturonate [extracellular space] → ADP [cytosol] + 2 H+ [cytosol] + Phosphate [cytosol] + D-Tagaturonate [cytosol]

8. L-threonine transport via ABC system
   ATP [cytosol] + H2O [cytosol] + L-Threonine [extracellular space] → ADP [cytosol] + H+ [cytosol] + Phosphate [cytosol] + L-Threonine [cytosol]
   Genes: NL_bin_23_GM000380 or (NL_bin_23_GM000114 and NL_bin_23_GM000833 and NL_bin_23_GM000834 and NL_bin_23_GM000835 and NL_bin_23_GM001269)

9. TRPabc
   ATP [cytosol] + H2O [cytosol] + L-Tryptophan [extracellular space] → ADP [cytosol] + H+ [cytosol] + Phosphate [cytosol] + L-Tryptophan [cytosol]
   Genes: NL_bin_23_GM000380

10. TYRabc
   ATP [cytosol] + H2O [cytosol] + L-Tyrosine [extracellular space] → ADP [cytosol] + H+ [cytosol] + Phosphate [cytosol] + L-Tyrosine [cytosol]
   Genes: NL_bin_23_GM000380

Genes: NL_bin_23_GM000380, NL_bin_23_GM001109, NL_bin_23_GM000114, NL_bin_23_GM000833, NL_bin_23_GM000834, NL_bin_23_GM000835, NL_bin_23_GM001269